A KEGG organism pathway
Organism: Enterobacter sp. 638 (Prokaryotes > Bacteria > Enterobacteria > Enterobacter) (part 2 of 2)
The steps and any description are KEGG's general ones. This genome's genes are matched to them by orthology.

[Reaction sequence 9]
Step 7: 2-Methoxy-6-all-trans-polyprenyl-1,4-benzoquinol => 5-Methoxy-2-methyl-3-(all-trans-polyprenyl)benzene-1,4-diol. Reaction R09737 (Ent638_3960), as in step 7 of reaction sequence 5.
Step 8: 5-Methoxy-2-methyl-3-(all-trans-polyprenyl)benzene-1,4-diol => 3-Demethylubiquinol. 5-Methoxy-2-methyl-3-(all-trans-polyprenyl)benzene-1,4-diol + Prephenate + Acceptor <=> 3-Demethylubiquinol + Phenylpyruvate + CO2 + Reduced acceptor (R13441, EC 1.97.1.15). Catalysed by 2-(all-trans-polyprenyl)phenol 6-hydroxylase (prephenate) UbiU: Ent638_3595; 2-(all-trans-polyprenyl)phenol 6-hydroxylase (prephenate) UbiV: Ent638_3596.
Step 9: 3-Demethylubiquinol => Ubiquinol. Reaction R12657 (Ent638_2800), as in step 9 of reaction sequence 5.

[Reaction sequence 10]
Step 1: D-Erythrose 4-phosphate <=> 4-Phospho-D-erythronate. D-Erythrose 4-phosphate + NAD+ + H2O <=> 4-Phospho-D-erythronate + NADH + H+ (R01825, EC 1.2.1.72). Catalysed by D-erythrose 4-phosphate dehydrogenase: Ent638_3340.
Step 2: 4-Phospho-D-erythronate <=> 2-Oxo-3-hydroxy-4-phosphobutanoate. 4-Phospho-D-erythronate + NAD+ <=> 2-Oxo-3-hydroxy-4-phosphobutanoate + NADH + H+ (R04210, EC 1.1.1.290). Catalysed by erythronate-4-phosphate dehydrogenase: Ent638_2869.
Step 3: 2-Oxo-3-hydroxy-4-phosphobutanoate <=> O-Phospho-4-hydroxy-L-threonine. O-Phospho-4-hydroxy-L-threonine + 2-Oxoglutarate <=> 2-Oxo-3-hydroxy-4-phosphobutanoate + L-Glutamate (R05085, EC 2.6.1.52). Catalysed by phosphoserine aminotransferase: Ent638_1427.
Step 4: O-Phospho-4-hydroxy-L-threonine => 2-Amino-3-oxo-4-phosphonooxybutyrate. O-Phospho-4-hydroxy-L-threonine + NAD+ <=> 2-Amino-3-oxo-4-phosphonooxybutyrate + NADH + H+ (R05681, EC 1.1.1.262). Catalysed by 4-hydroxythreonine-4-phosphate dehydrogenase: Ent638_0601.
Step 5: 2-Amino-3-oxo-4-phosphonooxybutyrate => 3-Amino-2-oxopropyl phosphate. 2-Amino-3-oxo-4-phosphonooxybutyrate <=> 3-Amino-2-oxopropyl phosphate + CO2 (R07406, EC 1.1.1.262). Catalysed by 4-hydroxythreonine-4-phosphate dehydrogenase: Ent638_0601.
Step 6: 3-Amino-2-oxopropyl phosphate => Pyridoxine phosphate. 3-Amino-2-oxopropyl phosphate + 1-Deoxy-D-xylulose 5-phosphate <=> Pyridoxine phosphate + Orthophosphate + 2 H2O (R05838, EC 2.6.99.2). Catalysed by pyridoxine 5-phosphate synthase: Ent638_3051.
Step 7: Pyridoxine phosphate => Pyridoxal phosphate. Pyridoxine phosphate + Oxygen <=> Hydrogen peroxide + Pyridoxal phosphate (R00278, EC 1.4.3.5). Catalysed by pyridoxamine 5'-phosphate oxidase: Ent638_1810.

[Reaction sequence 11]
Step 1: L-Glutamine => Carbamoyl phosphate. 2 ATP + L-Glutamine + HCO3- + H2O <=> 2 ADP + Orthophosphate + L-Glutamate + Carbamoyl phosphate (R00575, EC 6.3.5.5). Catalysed by carbamoyl-phosphate synthase large subunit: Ent638_0592; carbamoyl-phosphate synthase small subunit: Ent638_0591.
Step 2: Carbamoyl phosphate => N-Carbamoyl-L-aspartate. Carbamoyl phosphate + L-Aspartate <=> Orthophosphate + N-Carbamoyl-L-aspartate (R01397, EC 2.1.3.2). Catalysed by aspartate carbamoyltransferase catalytic subunit: Ent638_0447; aspartate carbamoyltransferase regulatory subunit: Ent638_0446.
Step 3: N-Carbamoyl-L-aspartate => (S)-Dihydroorotate. (S)-Dihydroorotate + H2O <=> N-Carbamoyl-L-aspartate (R01993, EC 3.5.2.3). Catalysed by dihydroorotase: Ent638_0429, Ent638_1576.
Step 4: (S)-Dihydroorotate => Orotate. (S)-Dihydroorotate + Quinone <=> Orotate + Hydroquinone (R01868, EC 1.3.5.2). Catalysed by dihydroorotate dehydrogenase: Ent638_1457.
Step 5: Orotate + 5-Phospho-alpha-D-ribose 1-diphosphate => Orotidine 5'-phosphate. Orotidine 5'-phosphate + Diphosphate <=> Orotate + 5-Phospho-alpha-D-ribose 1-diphosphate (R01870, EC 2.4.2.10). Catalysed by orotate phosphoribosyltransferase: Ent638_0097.
Step 6: Orotidine 5'-phosphate => UMP. Orotidine 5'-phosphate <=> UMP + CO2 (R00965, EC 4.1.1.23). Catalysed by orotidine-5'-phosphate decarboxylase: Ent638_2187.

[Reaction sequence 12]
Step 1: UMP <=> UDP. ATP + UMP <=> ADP + UDP (R00158, EC 2.7.4.22). Catalysed by uridylate kinase: Ent638_0709.
Step 2: UDP <=> UTP. ATP + UDP <=> ADP + UTP (R00156, EC 2.7.4.6). Catalysed by nucleoside-diphosphate kinase: Ent638_3012.
Step 3: UTP => CTP. ATP + UTP + Ammonia <=> ADP + Orthophosphate + CTP (R00571, EC 6.3.4.2). Catalysed by CTP synthase: Ent638_3234. Alternatively: ATP + UTP + L-Glutamine + H2O <=> ADP + Orthophosphate + CTP + L-Glutamate (R00573, EC 6.3.4.2). Catalysed by CTP synthase: Ent638_3234.
Step 4: CTP <=> CDP. ATP + CDP <=> ADP + CTP (R00570, EC 2.7.4.6). Catalysed by nucleoside-diphosphate kinase: Ent638_3012.

[Reaction sequence 13]
Step 1: L-Aspartate => Iminoaspartate. L-Aspartate + Oxygen <=> Iminoaspartate + Hydrogen peroxide (R00481, EC 1.4.3.16). Catalysed by L-aspartate oxidase: Ent638_3061.
Step 2: Iminoaspartate => Quinolinate. Quinolinate + 2 H2O + Orthophosphate <=> Iminoaspartate + Glycerone phosphate (R04292, EC 2.5.1.72). Catalysed by quinolinate synthase: Ent638_1241.
Step 3: Quinolinate => Nicotinate D-ribonucleotide. Nicotinate D-ribonucleotide + Diphosphate + CO2 <=> Quinolinate + 5-Phospho-alpha-D-ribose 1-diphosphate (R03348, EC 2.4.2.19). Catalysed by nicotinate-nucleotide pyrophosphorylase (carboxylating): Ent638_0653.
Step 4: Nicotinate D-ribonucleotide => Deamino-NAD+. ATP + Nicotinate D-ribonucleotide <=> Diphosphate + Deamino-NAD+ (R03005, EC 2.7.7.18). Catalysed by nicotinate-nucleotide adenylyltransferase: Ent638_1173.
Step 5: Deamino-NAD+ => NAD+. ATP + Deamino-NAD+ + Ammonia <=> AMP + Diphosphate + NAD+ (R00189, EC 6.3.1.5). Catalysed by NAD+ synthase: Ent638_1704.

[Reaction sequence 14]
Step 1: L-Valine <=> 3-Methyl-2-oxobutanoic acid. L-Valine + 2-Oxoglutarate <=> 3-Methyl-2-oxobutanoic acid + L-Glutamate (R01214, EC 2.6.1.42). Catalysed by branched-chain amino acid aminotransferase: Ent638_4013.
Step 2: 3-Methyl-2-oxobutanoic acid => 2-Dehydropantoate. 5,10-Methylenetetrahydrofolate + 3-Methyl-2-oxobutanoic acid + H2O <=> Tetrahydrofolate + 2-Dehydropantoate (R01226, EC 2.1.2.11). Catalysed by 3-methyl-2-oxobutanoate hydroxymethyltransferase: Ent638_0681.
Step 3: 2-Dehydropantoate => (R)-Pantoate. (R)-Pantoate + NADP+ <=> 2-Dehydropantoate + NADPH + H+ (R02472, EC 1.1.1.169). Catalysed by 2-dehydropantoate 2-reductase: Ent638_0892, Ent638_2289.
Step 4: New starting compound: L-Aspartate => beta-Alanine. L-Aspartate <=> beta-Alanine + CO2 (R00489, EC 4.1.1.11). Catalysed by aspartate 1-decarboxylase: Ent638_0679.
Step 5: (R)-Pantoate + beta-Alanine => Pantothenate. ATP + (R)-Pantoate + beta-Alanine <=> AMP + Diphosphate + Pantothenate (R02473, EC 6.3.2.1). Catalysed by pantoate--beta-alanine ligase: Ent638_0680.

[Reaction sequence 15]
Step 1: Pantothenate => D-4'-Phosphopantothenate. ATP + Pantothenate <=> ADP + D-4'-Phosphopantothenate (R03018, EC 2.7.1.33). Catalysed by type I pantothenate kinase: Ent638_0189.
Step 2: D-4'-Phosphopantothenate => (R)-4'-Phosphopantothenoyl-L-cysteine. CTP + D-4'-Phosphopantothenate + L-Cysteine <=> CMP + Diphosphate + (R)-4'-Phosphopantothenoyl-L-cysteine (R04231, EC 6.3.2.5). Catalysed by phosphopantothenoylcysteine decarboxylase / phosphopantothenate---cysteine ligase: Ent638_0100.
Step 3: (R)-4'-Phosphopantothenoyl-L-cysteine => Pantetheine 4'-phosphate. (R)-4'-Phosphopantothenoyl-L-cysteine <=> Pantetheine 4'-phosphate + CO2 (R03269, EC 4.1.1.36). Catalysed by phosphopantothenoylcysteine decarboxylase / phosphopantothenate---cysteine ligase: Ent638_0100.
Step 4: Pantetheine 4'-phosphate => Dephospho-CoA. ATP + Pantetheine 4'-phosphate <=> Diphosphate + Dephospho-CoA (R03035, EC 2.7.7.3). Catalysed by pantetheine-phosphate adenylyltransferase: Ent638_0105.
Step 5: Dephospho-CoA => CoA. ATP + Dephospho-CoA <=> ADP + CoA (R00130, EC 2.7.1.24). Catalysed by dephospho-CoA kinase: Ent638_0648.

[Reaction sequence 16]
Step 1: Pimeloyl-[acyl-carrier protein] => 8-Amino-7-oxononanoate. Pimeloyl-[acyl-carrier protein] + L-Alanine <=> 8-Amino-7-oxononanoate + Acyl-carrier protein + CO2 (R10124, EC 2.3.1.47). Catalysed by 8-amino-7-oxononanoate synthase: Ent638_1267.
Step 2: New starting compound: Pimeloyl-CoA => 8-Amino-7-oxononanoate. Pimeloyl-CoA + L-Alanine <=> 8-Amino-7-oxononanoate + CoA + CO2 (R03210, EC 2.3.1.47). Catalysed by 8-amino-7-oxononanoate synthase: Ent638_1267.
Step 3: 8-Amino-7-oxononanoate => 7,8-Diaminononanoate. S-Adenosyl-L-methionine + 8-Amino-7-oxononanoate <=> S-Adenosyl-4-methylthio-2-oxobutanoate + 7,8-Diaminononanoate (R03231, EC 2.6.1.62). Catalysed by adenosylmethionine---8-amino-7-oxononanoate aminotransferase: Ent638_1265.
Step 4: 7,8-Diaminononanoate => Dethiobiotin. ATP + 7,8-Diaminononanoate + CO2 <=> ADP + Orthophosphate + Dethiobiotin (R03182, EC 6.3.3.3). Catalysed by dethiobiotin synthetase: Ent638_1269, Ent638_1920.
Step 5: Dethiobiotin => Biotin. Dethiobiotin + Sulfur donor + 2 S-Adenosyl-L-methionine + 2 e- + 2 H+ <=> Biotin + 2 L-Methionine + 2 5'-Deoxyadenosine (R01078, EC 2.8.1.6). Catalysed by biotin synthase: Ent638_1266.

[Reaction sequence 17]
Step 1: GTP => (8S)-3',8-Cyclo-7,8-dihydroguanosine 5'-triphosphate. GTP + S-Adenosyl-L-methionine + Reduced acceptor <=> (8S)-3',8-Cyclo-7,8-dihydroguanosine 5'-triphosphate + 5'-Deoxyadenosine + L-Methionine + Acceptor (R09394, EC 4.1.99.22). Catalysed by GTP 3',8-cyclase: Ent638_1273.
Step 2: (8S)-3',8-Cyclo-7,8-dihydroguanosine 5'-triphosphate => Precursor Z. (8S)-3',8-Cyclo-7,8-dihydroguanosine 5'-triphosphate + H2O <=> Precursor Z + Diphosphate (R11372, EC 4.6.1.17). Catalysed by cyclic pyranopterin monophosphate synthase: Ent638_1275.
Step 3: Precursor Z => Molybdopterin. Precursor Z + 2 Thiocarboxy-[sulfur-carrier protein] <=> Molybdopterin + 2 Sulfur-carrier protein (R09395, EC 2.8.1.12). Catalysed by molybdopterin synthase catalytic subunit: Ent638_1277.
Step 4: Molybdopterin => Adenylated molybdopterin. ATP + Molybdopterin <=> Diphosphate + Adenylated molybdopterin (R09726, EC 2.7.7.75). Catalysed by molybdopterin adenylyltransferase: Ent638_1274; molybdopterin adenylyltransferase: Ent638_0571.
Step 5: Adenylated molybdopterin => Molybdoenzyme molybdenum cofactor. Adenylated molybdopterin + Molybdate <=> Molybdoenzyme molybdenum cofactor + AMP + H2O (R09735, EC 2.10.1.1). Catalysed by molybdopterin molybdotransferase: Ent638_1321.

[Reaction sequence 18]
Step 1: IMP => N6-(1,2-Dicarboxyethyl)-AMP. GTP + IMP + L-Aspartate <=> GDP + Orthophosphate + N6-(1,2-Dicarboxyethyl)-AMP (R01135, EC 6.3.4.4). Catalysed by adenylosuccinate synthase: Ent638_0360.
Step 2: N6-(1,2-Dicarboxyethyl)-AMP => AMP. N6-(1,2-Dicarboxyethyl)-AMP <=> Fumarate + AMP (R01083, EC 4.3.2.2). Catalysed by adenylosuccinate lyase: Ent638_1644.
Step 3: AMP => ADP. ATP + AMP <=> 2 ADP (R00127, EC 2.7.4.3). Catalysed by adenylate kinase: Ent638_0954.
Step 4: ADP => ATP. ATP + NDP <=> ADP + Nucleoside triphosphate (R00331, EC 2.7.4.6). Catalysed by nucleoside-diphosphate kinase: Ent638_3012.

[Reaction sequence 19]
Step 1: Octanoyl-[acp] => [Lipoyl-carrier protein E2]-N6-octanoyl-L-lysine. Octanoyl-[acp] + Lipoyl-carrier protein E2 <=> [Lipoyl-carrier protein E2]-N6-octanoyl-L-lysine + Acyl-carrier protein (R12427, EC 2.3.1.181). Catalysed by lipoyl(octanoyl) transferase: Ent638_1165.
Step 2: [Lipoyl-carrier protein E2]-N6-octanoyl-L-lysine => Enzyme N6-(dihydrolipoyl)lysine. [Lipoyl-carrier protein E2]-N6-octanoyl-L-lysine + [Fe-S] cluster scaffold protein carrying a [4Fe-4S]2+ cluster + 2 S-Adenosyl-L-methionine + 2 Reduced [2Fe-2S] ferredoxin + 8 H+ <=> Enzyme N6-(dihydrolipoyl)lysine + [Fe-S] cluster scaffold protein + 2 Hydrogen sulfide + 4 Fe2+ + 2 L-Methionine + 2 5'-Deoxyadenosine + 2 Oxidized [2Fe-2S] ferredoxin (R12423, EC 2.8.1.8). Catalysed by lipoyl synthase: Ent638_1163.
Step 3: From the substrate of step 1: Octanoyl-[acp] => [Glycine cleavage system H]-N6-octanoyl-L-lysine. Octanoyl-[acp] + Glycine cleavage system H <=> [Glycine cleavage system H]-N6-octanoyl-L-lysine + Acyl-carrier protein (R12428, EC 2.3.1.181). Catalysed by lipoyl(octanoyl) transferase: Ent638_1165.
Step 4: [Glycine cleavage system H]-N6-octanoyl-L-lysine => Dihydrolipoylprotein. [Glycine cleavage system H]-N6-octanoyl-L-lysine + [Fe-S] cluster scaffold protein carrying a [4Fe-4S]2+ cluster + 2 S-Adenosyl-L-methionine + 2 Reduced [2Fe-2S] ferredoxin + 8 H+ <=> Dihydrolipoylprotein + [Fe-S] cluster scaffold protein + 2 Hydrogen sulfide + 4 Fe2+ + 2 L-Methionine + 2 5'-Deoxyadenosine + 2 Oxidized [2Fe-2S] ferredoxin (R12424, EC 2.8.1.8). Catalysed by lipoyl synthase: Ent638_1163.

[Reaction sequence 20]
Step 1: L-Glutamate => gamma-L-Glutamyl-L-cysteine. ATP + L-Glutamate + L-Cysteine <=> ADP + Orthophosphate + gamma-L-Glutamyl-L-cysteine (R00894, EC 6.3.2.2). Catalysed by glutamate---cysteine ligase: Ent638_3168.
Step 2: gamma-L-Glutamyl-L-cysteine => Glutathione. ATP + gamma-L-Glutamyl-L-cysteine + Glycine <=> ADP + Orthophosphate + Glutathione (R00497, EC 6.3.2.3). Catalysed by glutathione synthase: Ent638_3351.

[Reaction sequence 21 (genes listed for only part of it)]
Step 1: Tetrahydrofolate => 5,10-Methylenetetrahydrofolate. 5,10-Methylenetetrahydrofolate + Glycine + H2O <=> Tetrahydrofolate + L-Serine (R00945, EC 2.1.2.1). Catalysed by glycine hydroxymethyltransferase: Ent638_3036.
Step 2: 5,10-Methylenetetrahydrofolate <=> 5,10-Methenyltetrahydrofolate. 5,10-Methylenetetrahydrofolate + NADP+ <=> 5,10-Methenyltetrahydrofolate + NADPH (R01220, EC 1.5.1.5). Catalysed by methylenetetrahydrofolate dehydrogenase (NADP+) / methenyltetrahydrofolate cyclohydrolase: Ent638_0986.
Step 3: 5,10-Methenyltetrahydrofolate <=> 10-Formyltetrahydrofolate. 5,10-Methenyltetrahydrofolate + H2O <=> 10-Formyltetrahydrofolate + H+ (R01655, EC 3.5.4.9). Catalysed by methylenetetrahydrofolate dehydrogenase (NADP+) / methenyltetrahydrofolate cyclohydrolase: Ent638_0986.
Step 4: 10-Formyltetrahydrofolate => Tetrahydrofolate. Reaction R00943. No gene is listed for this step.

[Further reactions]
  Cob(II)yrinate a,c diamide => Adenosyl cobyrinate a,c diamide. 2 ATP + 2 Cob(II)yrinate a,c diamide + [Reduced NADPH---hemoprotein reductase] <=> 2 Triphosphate + 2 Adenosyl cobyrinate a,c diamide + [Oxidized NADPH---hemoprotein reductase] (R12184, EC 2.5.1.17). Catalysed by cob(I)alamin adenosyltransferase: Ent638_2200.
  Coproporphyrin III => Fe-coproporphyrin III. Fe-coproporphyrin III + 2 H+ <=> Coproporphyrin III + Fe2+ (R11329, EC 4.99.1.9). Catalysed by protoporphyrin/coproporphyrin ferrochelatase: Ent638_0955.
  D-Fructose 6-phosphate => D-Mannose 6-phosphate. D-Mannose 6-phosphate <=> D-Fructose 6-phosphate (R00772, EC 5.3.1.8). Catalysed by mannose-6-phosphate isomerase: Ent638_1830.
  D-Glucose 1-phosphate => UDP-glucose. UTP + D-Glucose 1-phosphate <=> Diphosphate + UDP-glucose (R00289, EC 2.7.7.9). Catalysed by UTP--glucose-1-phosphate uridylyltransferase: Ent638_2307, Ent638_2656.
  UDP-glucose => UDP-glucuronate. UDP-glucose + H2O + 2 NAD+ <=> UDP-glucuronate + 2 NADH + 2 H+ (R00286, EC 1.1.1.22). Catalysed by UDPglucose 6-dehydrogenase: Ent638_2641.
  Thiamin monophosphate => Thiamine. Thiamin monophosphate + H2O <=> Thiamine + Orthophosphate (R02135, EC 3.1.3.1). Catalysed by alkaline phosphatase: Ent638_0854.
  8-Amino-7-(carboxyamino)nonanoate => Dethiobiotin. 8-Amino-7-(carboxyamino)nonanoate + ATP <=> Dethiobiotin + ADP + Orthophosphate (R12934, EC 6.3.3.3). Catalysed by dethiobiotin synthetase: Ent638_1269, Ent638_1920.
  Chorismate => 4-Amino-4-deoxychorismate. Chorismate + L-Glutamine <=> 4-Amino-4-deoxychorismate + L-Glutamate (R01716, EC 2.6.1.85). Catalysed by para-aminobenzoate synthetase component II: Ent638_3787; para-aminobenzoate synthetase component I: Ent638_2381.
  4-Amino-4-deoxychorismate => 4-Aminobenzoate. 4-Amino-4-deoxychorismate <=> 4-Aminobenzoate + Pyruvate (R05553, EC 4.1.3.38). Catalysed by 4-amino-4-deoxychorismate lyase: Ent638_1611.
  Phylloquinone => Phylloquinol. Phylloquinone + NADH + H+ <=> Phylloquinol + NAD+ (R03816, EC 1.6.5.2). Catalysed by NAD(P)H dehydrogenase (quinone): Ent638_1516; NAD(P)H dehydrogenase (quinone): Ent638_0383.
  Heme => Heme O. Heme + H2O + trans,trans-Farnesyl diphosphate <=> Heme O + Diphosphate (R07411, EC 2.5.1.141). Catalysed by heme o synthase: Ent638_0895.
  GTP => 7,8-Dihydroneopterin 3'-triphosphate. GTP + H2O <=> 7,8-Dihydroneopterin 3'-triphosphate + Formate (R00424, EC 3.5.4.16). Catalysed by GTP cyclohydrolase IA: Ent638_2753.
  7,8-Dihydroneopterin 3'-triphosphate => 6-Pyruvoyltetrahydropterin. 7,8-Dihydroneopterin 3'-triphosphate <=> 6-Pyruvoyltetrahydropterin + Triphosphate (R04286, EC 4.2.3.12). Catalysed by 6-pyruvoyltetrahydropterin/6-carboxytetrahydropterin synthase: Ent638_3228.
  4-Methyl-5-(2-phosphooxyethyl)thiazole + 4-Amino-5-hydroxymethyl-2-methylpyrimidine diphosphate => Thiamin monophosphate. 4-Amino-5-hydroxymethyl-2-methylpyrimidine diphosphate + 4-Methyl-5-(2-phosphooxyethyl)thiazole <=> Diphosphate + Thiamin monophosphate (R03223, EC 2.5.1.3). Catalysed by thiamine-phosphate pyrophosphorylase: Ent638_0206.
  Menaquinone => Menaquinol. Menaquinone + H+ + NADH <=> Menaquinol + NAD+ (R02964, EC 1.6.5.2). Catalysed by NAD(P)H dehydrogenase (quinone): Ent638_1516; NAD(P)H dehydrogenase (quinone): Ent638_0383.
  NAD+ => NADP+. ATP + NAD+ <=> ADP + NADP+ (R00104, EC 2.7.1.23). Catalysed by NAD+ kinase: Ent638_3095.
  Dihydrofolate <=> Folate. Dihydrofolate + NAD+ <=> Folate + NADH + H+ (R02235, EC 1.5.1.3). Catalysed by dihydrofolate reductase: Ent638_0597.
  Folate => Tetrahydrofolate. Tetrahydrofolate + 2 NAD+ <=> Folate + 2 NADH + 2 H+ (R00937, EC 1.5.1.3). Catalysed by dihydrofolate reductase: Ent638_0597.
  Tetrahydrofolate <=> THF-L-glutamate. ATP + Tetrahydrofolate + L-Glutamate <=> ADP + Orthophosphate + THF-L-glutamate (R00942, EC 6.3.2.17). Catalysed by dihydrofolate synthase / folylpolyglutamate synthase: Ent638_2864.
  Folate => Tetrahydrofolate. Tetrahydrofolate + 2 NADP+ <=> Folate + 2 NADPH + 2 H+ (R00940, EC 1.5.1.3). Catalysed by dihydrofolate reductase: Ent638_0597.
  Dihydrofolate <=> Folate. Dihydrofolate + NADP+ <=> Folate + NADPH + H+ (R02236, EC 1.5.1.3). Catalysed by dihydrofolate reductase: Ent638_0597.
  UDP-glucuronate <=> UDP-D-galacturonate (R01385, EC 5.1.3.6). Catalysed by UDP-glucuronate 4-epimerase: Ent638_2640.
  4-Amino-5-hydroxymethyl-2-methylpyrimidine => 4-Amino-2-methyl-5-(phosphooxymethyl)pyrimidine. ATP + 4-Amino-5-hydroxymethyl-2-methylpyrimidine <=> ADP + 4-Amino-2-methyl-5-(phosphooxymethyl)pyrimidine (R03471, EC 2.7.1.49). Catalysed by hydroxymethylpyrimidine/phosphomethylpyrimidine kinase: Ent638_2710.
  5-(2-Hydroxyethyl)-4-methylthiazole => 4-Methyl-5-(2-phosphooxyethyl)thiazole. ATP + 5-(2-Hydroxyethyl)-4-methylthiazole <=> ADP + 4-Methyl-5-(2-phosphooxyethyl)thiazole (R04448, EC 2.7.1.50). Catalysed by hydroxyethylthiazole kinase: Ent638_2711.
  Enzyme N6-(dihydrolipoyl)lysine <=> Enzyme N6-(lipoyl)lysine. Enzyme N6-(dihydrolipoyl)lysine + NAD+ <=> Enzyme N6-(lipoyl)lysine + NADH + H+ (R07618, EC 1.8.1.4). Catalysed by dihydrolipoyl dehydrogenase: Ent638_0662.
  Pyridoxal <=> Pyridoxal phosphate. ATP + Pyridoxal <=> ADP + Pyridoxal phosphate (R00174, EC 2.7.1.35). Catalysed by pyridoxine kinase: Ent638_1812, Ent638_2946, Ent638_4211.
  L-Methionine => S-Adenosyl-L-methionine. Orthophosphate + Diphosphate + S-Adenosyl-L-methionine <=> ATP + L-Methionine + H2O (R00177, EC 2.5.1.6). Catalysed by S-adenosylmethionine synthetase: Ent638_3346.
  Nicotinamide => Nicotinate. Nicotinamide + H2O <=> Nicotinate + Ammonia (R01268, EC 3.5.1.19). Catalysed by nicotinamidase/pyrazinamidase: Ent638_1679.
  Nicotinate => Nicotinate D-ribonucleotide. Nicotinate D-ribonucleotide + Diphosphate + ADP + Orthophosphate <=> Nicotinate + 5-Phospho-alpha-D-ribose 1-diphosphate + ATP + H2O + H+ (R01724, EC 6.3.4.21). Catalysed by nicotinate phosphoribosyltransferase: Ent638_1450.
  Cob(I)alamin => Cobamide coenzyme. ATP + Cob(I)alamin <=> Triphosphate + Cobamide coenzyme (R01492, EC 2.5.1.17). Catalysed by cob(I)alamin adenosyltransferase: Ent638_2200.
  Pyridoxine <=> Pyridoxine phosphate. ATP + Pyridoxine <=> ADP + Pyridoxine phosphate (R01909, EC 2.7.1.35). Catalysed by pyridoxine kinase: Ent638_1812, Ent638_2946, Ent638_4211.
  L-Cysteine => [Enzyme]-S-sulfanylcysteine. [Enzyme]-cysteine + L-Cysteine <=> [Enzyme]-S-sulfanylcysteine + L-Alanine (R07460, EC 2.8.1.7). Catalysed by cysteine desulfurase: Ent638_3027.
  Octanoic acid => [Lipoyl-carrier protein E2]-N6-octanoyl-L-lysine. ATP + Octanoic acid + Lipoyl-carrier protein E2 <=> [Lipoyl-carrier protein E2]-N6-octanoyl-L-lysine + AMP + Diphosphate (R12429, EC 6.3.1.20). Catalysed by lipoate---protein ligase: Ent638_0545.
  7,8-Dihydrobiopterin => Tetrahydrobiopterin. Tetrahydrobiopterin + NADP+ <=> 7,8-Dihydrobiopterin + NADPH + H+ (R11765, EC 1.5.1.3). Catalysed by dihydrofolate reductase: Ent638_0597.
  THF-polyglutamate <=> THF-polyglutamate. ATP + THF-polyglutamate(n) + L-Glutamate <=> ADP + Orthophosphate + THF-polyglutamate(n+1) (R04241, EC 6.3.2.17). Catalysed by dihydrofolate synthase / folylpolyglutamate synthase: Ent638_2864.

[Other genes on the map]
  Ent638_3594: Sterol-binding domain protein [K24843]

The pathway described above: Biosynthesis of cofactors - Enterobacter sp. 638
KEGG pathway ent01240

[Modules complete in this genome]
  Riboflavin biosynthesis, plants and bacteria, GTP => riboflavin/FMN/FAD (M00125)
  Tetrahydrofolate biosynthesis, GTP => THF (M00126)
  Thiamine biosynthesis, prokaryotes, AIR (+ DXP/tyrosine) => TMP/TPP (M00127)
  Adenine ribonucleotide biosynthesis, IMP => ADP,ATP (M00049)
  De novo pyrimidine biosynthesis, glutamine (+ PRPP) => UMP (M00051)
  Pyrimidine ribonucleotide biosynthesis, UMP => UDP/UTP,CDP/CTP (M00052)
  NAD biosynthesis, aspartate => quinolinate => NAD (M00115)
  Menaquinone biosynthesis, chorismate (+ polyprenyl-PP) => menaquinol (M00116)
  Ubiquinone biosynthesis, prokaryotes, chorismate (+ polyprenyl-PP) => ubiquinol (M00117)
  Glutathione biosynthesis, glutamate => glutathione (M00118)
  Pantothenate biosynthesis, valine/L-aspartate => pantothenate (M00119)
  Coenzyme A biosynthesis, pantothenate => CoA (M00120)
  Heme biosynthesis, plants and bacteria, glutamate => heme (M00121)
  Biotin biosynthesis, pimeloyl-ACP/CoA => biotin (M00123)
  Pyridoxal phosphate biosynthesis, erythrose-4P => pyridoxal-P (M00124)
  Pimeloyl-ACP biosynthesis, BioC-BioH pathway, malonyl-ACP => pimeloyl-ACP (M00572)
  Siroheme biosynthesis, glutamyl-tRNA => siroheme (M00846)
  Lipoic acid biosynthesis, plants and bacteria, octanoyl-ACP => dihydrolipoyl-E2/H (M00881)
  Molybdenum cofactor biosynthesis, GTP => molybdenum cofactor (M00880)
  Ubiquinone biosynthesis, O2-independent, prokaryotes, chorismate (+ polyprenyl-PP) => ubiquinol (M00989)
